Model Exported from COBRA Toolbox (emilpaulitz/PCM): MetaCyc:uracil degradation I (reductive)
Organism: an organism or community that the file does not name
3 reactions and 2 genes.

1. 5,6-Dihydrouracil:NADP+ oxidoreductase, EC 1.3.1.2
   NADP+ + 5,6-Dihydrouracil ⇌ NADPH + H+, proton + Uracil  (chloroplast)
   Genes: LOC120083488 or lcl_NC_052356.1_prot_XP_038895188.1_1329

2. 3-ureidopropanoate amidohydrolase, EC 3.5.1.6
   H2O, water + H+, proton + 3-Ureidopropionate → CO2, carbon dioxide + Ammonia + beta-Alanine  (chloroplast)
   Genes: unknown gene
   Note: Evidence and GPR from Uniprot or BRENDA

3. 5,6-dihydrouracil amidohydrolase, EC 3.5.2.2
   H2O, water + 5,6-Dihydrouracil ⇌ 3-Ureidopropionate  (chloroplast)
   Genes: unknown gene
   Note: Evidence and GPR from Uniprot or BRENDA

Genes: LOC120083488, lcl_NC_052356.1_prot_XP_038895188.1_1329